Thiamine metabolism in Barnesiella intestinihominis YIT 11860
Subsystem of AGORA2 Barnesiella intestinihominis YIT 11860, a genome-scale metabolic model of Barnesiella intestinihominis YIT 11860, version 2.01. It holds 9 reactions and 11 genes.

- 5-amino-1-(5-phospho-D-ribosyl)imidazole + S-Adenosyl-L-methionine => 4-Amino-2-methyl-5-phosphomethylpyrimidine + carbon monoxide + 5-Deoxyadenosine + Formate + 2 H+ + L-methionine in the cytosol. 4-amino-2-methyl-5-phosphomethylpyrimidine synthetase, encoded by 742726.3.1786_16.peg.
- 4-Amino-2-methyl-5-phosphomethylpyrimidine + ATP => 2-Methyl-4-amino-5-hydroxymethylpyrimidine diphosphate + ADP in the cytosol. phosphomethylpyrimidine kinase (EC 2.7.4.7), encoded by 742726.3.1781_18.peg. MetaNetX MNXR69768.
- 2-Methyl-4-amino-5-hydroxymethylpyrimidine diphosphate + 4-Methyl-5-(2-phosphoethyl)-thiazole + H+ => Diphosphate + Thiamin monophosphate in the cytosol. thiamine-phosphate diphosphorylase (EC 2.5.1.3), encoded by g.27473.CDS.1595 or g.27473.CDS.1895. MetaNetX MNXR55960.
- ATP + Thiamin monophosphate => ADP + Thiamine diphosphate in the cytosol. thiamine-phosphate kinase (EC 2.7.4.16), encoded by g.27473.CDS.355.
- 2-Methyl-4-amino-5-hydroxymethylpyrimidine diphosphate + 4-Methyl-5-[2-(phosphonooxy)ethyl]-1,3-thiazole-2-carboxylate + 2 H+ <=> CO2 + Diphosphate + Thiamin monophosphate in the cytosol. Thiamine-phosphate diphosphorylase, encoded by 742726.3.1783_5.peg or 742726.3.1784_5.peg.
- 1-deoxy-D-xylulose 5-phosphate + Iminoglycine + Thiocarboxy-[ThiS protein] <=> 2-[(2R,5Z)-2-Carboxy-4-methylthiazol-5(2H)-ylidene]ethyl phosphate + 2 H2O + H+ + [ThiS protein] in the cytosol. Thiazole synthase, encoded by 742726.3.1785.peg.
- 4-Amino-5-hydroxymethyl-2-methylpyrimidine + ATP => 4-Amino-2-methyl-5-phosphomethylpyrimidine + ADP + H+ in the cytosol. hydroxymethylpyrimidine kinase (ATP) (EC 2.7.1.49), encoded by g.27473.CDS.1400. MetaNetX MNXR2985.
- ATP + L-cysteine + 1-deoxy-D-xylulose 5-phosphate + L-tyrosine => 4-Hydroxy-benzyl alcohol + 4-Methyl-5-(2-phosphoethyl)-thiazole + L-alanine + AMP + CO2 + H2O + H+ + Diphosphate in the cytosol. thiazole phosphate synthesis, encoded by g.27473.CDS.1346 and g.27473.CDS.1518 and unknown genes. MetaNetX MNXR69971.
- ATP + Thiamin => ADP + H+ + Thiamin monophosphate in the cytosol. thiamine kinase (EC 2.7.1.89), no gene assigned.

Genes: 742726.3.1786_16.peg, 742726.3.1785.peg, g.27473.CDS.1400, 742726.3.1781_18.peg, g.27473.CDS.1346, g.27473.CDS.1518, g.27473.CDS.355, g.27473.CDS.1595, g.27473.CDS.1895, 742726.3.1783_5.peg, 742726.3.1784_5.peg